One subsystem of GCA_009680455.1 (dienerlab/2026_strain_course), a genome-scale metabolic model of an organism or community that the file does not name: 7 reactions and 3 genes.

1. ATP:L-xylulose 1-phosphotransferase, EC 2.7.1.5
   ATP + L-Lyxulose → H+ + ADP + L-Xylulose 1-phosphate  (cytosol)
   Genes: WKRD01000004_1_124
   MetaNetX MNXR100937

2. L-xylulose 1-phosphate glycolaldehyde-lyase (glycerone-phosphate-forming), EC 4.1.2.19
   L-Xylulose 1-phosphate ⇌ Glycerone-phosphate + Glycolaldehyde  (cytosol)
   Genes: WKRD01000004_1_126
   KEGG R01785; MetaNetX MNXR99462

3. L-Rhamnulose-1-phosphate lactaldehyde-lyase, EC 4.1.2.19
   L-Rhamnulose 1-phosphate ⇌ Glycerone-phosphate + L-Lactaldehyde  (cytosol)
   Genes: WKRD01000004_1_126
   KEGG R02263; MetaNetX MNXR104043

4. L-Rhamnose ketol-isomerase, EC 5.3.1.14
   L-Rhamnose ⇌ L-Rhamnulose  (cytosol)
   Genes: WKRD01000004_1_125
   KEGG R02437; MetaNetX MNXR104038

5. ATP:L-rhamnulose 1-phosphotransferase, EC 2.7.1.5
   ATP + L-Rhamnulose → H+ + ADP + L-Rhamnulose 1-phosphate  (cytosol)
   Genes: WKRD01000004_1_124
   KEGG R03014; MetaNetX MNXR104039

6. L-Rhamnose ketol-isomerase, EC 5.3.1.14
   beta-L-Rhamnose ⇌ L-Rhamnulose  (cytosol)
   Genes: WKRD01000004_1_125

7. L-Rhamnose ketol-isomerase, EC 5.3.1.14
   alpha-L-Rhamnose ⇌ L-Rhamnulose  (cytosol)
   Genes: WKRD01000004_1_125

Subsystem: L-rhamnose degradation I